One subsystem of blankName (saracardoso/Metabolic_Models), a genome-scale metabolic model of Homo sapiens: 76 reactions and 13 genes.

- H2O + keratan sulfate I → 6-deoxy-L-galactose + keratan sulfate I, degradation product 1 in the extracellular. MAR07373 (EC 3.2.1.51), encoded by FUCA2 or FUCA1. MetaNetX MNXR99685.
- H2O + keratan sulfate I → 6-deoxy-L-galactose + keratan sulfate I, degradation product 1 in the lysosome. MAR07375 (EC 3.2.1.51), encoded by FUCA2 or FUCA1. MetaNetX MNXR99685.
- H2O + keratan sulfate I, degradation product 1 → [protein]-L-asparagine + keratan sulfate I, degradation product 2 in the lysosome. MAR07376 (EC 3.5.1.26), encoded by AGA. MetaNetX MNXR100044.
- H2O + keratan sulfate I, degradation product 2 → keratan sulfate I, degradation product 3 + N-acetylglucosamine in the lysosome. MAR07377 (EC 3.2.1.96), encoded by ENGASE. MetaNetX MNXR97921.
- H2O + keratan sulfate I, degradation product 3 → keratan sulfate I, degradation product 4 + N-acetylneuraminate in the lysosome. MAR07378 (EC 3.1.6.4, 3.2.1.18, 3.2.1.23, 3.4.16.5), encoded by CTSA and GALNS and GLB1 and NEU1. MetaNetX MNXR104386.
- H2O + keratan sulfate I, degradation product 4 → H+ + keratan sulfate I, degradation product 5 + sulfate in the lysosome. MAR07379 (EC 3.1.6.4, 3.2.1.18, 3.2.1.23, 3.4.16.5), encoded by CTSA and GALNS and GLB1 and NEU1. MetaNetX MNXR104209.
- 2 H2O + keratan sulfate I, degradation product 5 → 2 galactose + keratan sulfate I, degradation product 6 in the lysosome. MAR07380 (EC 3.1.6.4, 3.2.1.18, 3.2.1.23, 3.4.16.5), encoded by CTSA and GALNS and GLB1 and NEU1. MetaNetX MNXR99946.
- H2O + keratan sulfate I, degradation product 6 → H+ + keratan sulfate I, degradation product 7 + sulfate in the lysosome. MAR07381 (EC 3.1.6.14), encoded by GNS. MetaNetX MNXR104210.
- 2 H2O + keratan sulfate I, degradation product 7 → keratan sulfate I, degradation product 8 + 2 N-acetylglucosamine in the lysosome. MAR07383 (EC 3.2.1.52), encoded by HEXB or HEXD or HEXA. MetaNetX MNXR101809.
- H2O + keratan sulfate I, degradation product 8 → galactose + keratan sulfate I, degradation product 9 in the lysosome. MAR07384 (EC 3.1.6.4, 3.2.1.18, 3.2.1.23, 3.4.16.5), encoded by CTSA and GALNS and GLB1 and NEU1. MetaNetX MNXR99947.
- H2O + keratan sulfate I, degradation product 9 → H+ + keratan sulfate I, degradation product 10 + sulfate in the lysosome. MAR07385 (EC 3.1.6.14), encoded by GNS. MetaNetX MNXR104211.
- H2O + keratan sulfate I, degradation product 10 → keratan sulfate I, degradation product 11 + N-acetylglucosamine in the lysosome. MAR07386 (EC 3.2.1.52), encoded by HEXB or HEXD or HEXA. MetaNetX MNXR101810.
- H2O + keratan sulfate I, degradation product 11 → galactose + keratan sulfate I, degradation product 12 in the lysosome. MAR07388 (EC 3.1.6.4, 3.2.1.18, 3.2.1.23, 3.4.16.5), encoded by CTSA and GALNS and GLB1 and NEU1. MetaNetX MNXR99948.
- H2O + keratan sulfate I, degradation product 12 → H+ + keratan sulfate I, degradation product 13 + sulfate in the lysosome. MAR07389 (EC 3.1.6.14), encoded by GNS. MetaNetX MNXR104212.
- H2O + keratan sulfate I, degradation product 13 → keratan sulfate I, degradation product 14 + N-acetylglucosamine in the lysosome. MAR07390 (EC 3.2.1.52), encoded by HEXB or HEXD or HEXA. MetaNetX MNXR101811.
- H2O + keratan sulfate I, degradation product 14 → galactose + keratan sulfate I, degradation product 15 in the lysosome. MAR07392 (EC 3.1.6.4, 3.2.1.18, 3.2.1.23, 3.4.16.5), encoded by CTSA and GALNS and GLB1 and NEU1. MetaNetX MNXR99949.
- H2O + keratan sulfate I, degradation product 15 → H+ + keratan sulfate I, degradation product 16 + sulfate in the lysosome. MAR07393 (EC 3.1.6.14), encoded by GNS. MetaNetX MNXR104213.
- H2O + keratan sulfate I, degradation product 16 → keratan sulfate I, degradation product 17 + N-acetylglucosamine in the lysosome. MAR07394 (EC 3.2.1.52), encoded by HEXB or HEXD or HEXA. MetaNetX MNXR101812.
- H2O + keratan sulfate I, degradation product 17 → galactose + keratan sulfate I, degradation product 18 in the lysosome. MAR07396 (EC 3.1.6.4, 3.2.1.18, 3.2.1.23, 3.4.16.5), encoded by CTSA and GALNS and GLB1 and NEU1. MetaNetX MNXR99950.
- H2O + keratan sulfate I, degradation product 18 → H+ + keratan sulfate I, degradation product 19 + sulfate in the lysosome. MAR07397 (EC 3.1.6.14), encoded by GNS. MetaNetX MNXR104214.
- H2O + keratan sulfate I, degradation product 19 → keratan sulfate I, degradation product 20 + N-acetylglucosamine in the lysosome. MAR07399 (EC 3.2.1.52), encoded by HEXB or HEXD or HEXA. MetaNetX MNXR101813.
- H2O + keratan sulfate I, degradation product 20 → galactose + keratan sulfate I, degradation product 21 in the lysosome. MAR07400 (EC 3.1.6.4, 3.2.1.18, 3.2.1.23, 3.4.16.5), encoded by CTSA and GALNS and GLB1 and NEU1. MetaNetX MNXR99951.
- H2O + keratan sulfate I, degradation product 21 → H+ + keratan sulfate I, degradation product 22 + sulfate in the lysosome. MAR07401 (EC 3.1.6.14), encoded by GNS. MetaNetX MNXR104215.
- H2O + keratan sulfate I, degradation product 22 → keratan sulfate I, degradation product 23 + N-acetylglucosamine in the lysosome. MAR07402 (EC 3.2.1.52), encoded by HEXB or HEXD or HEXA. MetaNetX MNXR101814.
- H2O + keratan sulfate I, degradation product 23 → galactose + keratan sulfate I, degradation product 24 in the lysosome. MAR07404 (EC 3.1.6.4, 3.2.1.18, 3.2.1.23, 3.4.16.5), encoded by CTSA and GALNS and GLB1 and NEU1. MetaNetX MNXR99952.
- H2O + keratan sulfate I, degradation product 24 → H+ + keratan sulfate I, degradation product 25 + sulfate in the lysosome. MAR07405 (EC 3.1.6.14), encoded by GNS. MetaNetX MNXR104216.
- H2O + keratan sulfate I, degradation product 25 → keratan sulfate I, degradation product 26 + N-acetylglucosamine in the lysosome. MAR07406 (EC 3.2.1.52), encoded by HEXB or HEXD or HEXA. MetaNetX MNXR101815.
- H2O + keratan sulfate I, degradation product 26 → galactose + keratan sulfate I, degradation product 27 in the lysosome. MAR07408 (EC 3.1.6.4, 3.2.1.18, 3.2.1.23, 3.4.16.5), encoded by CTSA and GALNS and GLB1 and NEU1. MetaNetX MNXR99934.
- H2O + keratan sulfate I, degradation product 27 → H+ + keratan sulfate I, degradation product 28 + sulfate in the lysosome. MAR07409 (EC 3.1.6.14), encoded by GNS. MetaNetX MNXR104217.
- H2O + keratan sulfate I, degradation product 28 → keratan sulfate I, degradation product 29 + N-acetylglucosamine in the lysosome. MAR07410 (EC 3.2.1.52), encoded by HEXB or HEXD or HEXA. MetaNetX MNXR101816.
- H2O + keratan sulfate I, degradation product 29 → galactose + keratan sulfate I, degradation product 30 in the lysosome. MAR07412 (EC 3.1.6.4, 3.2.1.18, 3.2.1.23, 3.4.16.5), encoded by CTSA and GALNS and GLB1 and NEU1. MetaNetX MNXR99935.
- H2O + keratan sulfate I, degradation product 30 → H+ + keratan sulfate I, degradation product 31 + sulfate in the lysosome. MAR07413 (EC 3.1.6.14), encoded by GNS. MetaNetX MNXR104218.
- H2O + keratan sulfate I, degradation product 31 → keratan sulfate I, degradation product 32 + N-acetylglucosamine in the lysosome. MAR07414 (EC 3.2.1.52), encoded by HEXB or HEXD or HEXA. MetaNetX MNXR101817.
- H2O + keratan sulfate I, degradation product 32 → galactose + keratan sulfate I, degradation product 33 in the lysosome. MAR07416 (EC 3.1.6.4, 3.2.1.18, 3.2.1.23, 3.4.16.5), encoded by CTSA and GALNS and GLB1 and NEU1. MetaNetX MNXR99936.
- H2O + keratan sulfate I, degradation product 33 → H+ + keratan sulfate I, degradation product 34 + sulfate in the lysosome. MAR07417 (EC 3.1.6.14), encoded by GNS. MetaNetX MNXR104220.
- H2O + keratan sulfate I, degradation product 34 → keratan sulfate I, degradation product 35 + N-acetylglucosamine in the lysosome. MAR07419 (EC 3.2.1.52), encoded by HEXB or HEXD or HEXA. MetaNetX MNXR101818.
- H2O + keratan sulfate I, degradation product 35 → galactose + keratan sulfate I, degradation product 36 in the lysosome. MAR07420 (EC 3.1.6.4, 3.2.1.18, 3.2.1.23, 3.4.16.5), encoded by CTSA and GALNS and GLB1 and NEU1. MetaNetX MNXR99937.
- H2O + keratan sulfate I, degradation product 36 → H+ + keratan sulfate I, degradation product 37 + sulfate in the lysosome. MAR07421 (EC 3.1.6.14), encoded by GNS. MetaNetX MNXR104221.
- H2O + keratan sulfate I, degradation product 37 → keratan sulfate I, degradation product 38 + N-acetylglucosamine in the lysosome. MAR07422 (EC 3.2.1.52), encoded by HEXB or HEXD or HEXA. MetaNetX MNXR101820.
- H2O + keratan sulfate I, degradation product 38 → galactose + keratan sulfate I, degradation product 39 in the lysosome. MAR07424 (EC 3.1.6.4, 3.2.1.18, 3.2.1.23, 3.4.16.5), encoded by CTSA and GALNS and GLB1 and NEU1. MetaNetX MNXR99938.
- H2O + keratan sulfate I, degradation product 39 → keratan sulfate I, degradation product 40 + N-acetylglucosamine in the lysosome. MAR07425 (EC 3.2.1.52), encoded by HEXB or HEXD or HEXA. MetaNetX MNXR101821.
- H2O + keratan sulfate I, degradation product 40 → galactose + keratan sulfate I, degradation product 41 in the lysosome. MAR07426 (EC 3.1.6.4, 3.2.1.18, 3.2.1.23, 3.4.16.5), encoded by CTSA and GALNS and GLB1 and NEU1. MetaNetX MNXR99939.
- H2O + keratan sulfate I, degradation product 41 → (alpha-D-mannosyl)2-beta-D-mannosyl-N-acetylglucosamine + N-acetylglucosamine in the lysosome. MAR07427 (EC 3.2.1.52), encoded by HEXB or HEXD or HEXA. MetaNetX MNXR101822.
- 2 H2O + keratan sulfate I, degradation product 36 → H+ + keratan sulfate I, degradation product 38 + N-acetylglucosamine + sulfate in the lysosome. MAR07423 (EC 3.2.1.52), encoded by HEXB or HEXD or HEXA. MetaNetX MNXR101845.
- 2 H2O + keratan sulfate I, degradation product 33 → H+ + keratan sulfate I, degradation product 35 + N-acetylglucosamine + sulfate in the lysosome. MAR07418 (EC 3.2.1.52), encoded by HEXB or HEXD or HEXA. MetaNetX MNXR101844.
- 2 H2O + keratan sulfate I, degradation product 30 → H+ + keratan sulfate I, degradation product 32 + N-acetylglucosamine + sulfate in the lysosome. MAR07415 (EC 3.2.1.52), encoded by HEXB or HEXD or HEXA. MetaNetX MNXR101843.
- 2 H2O + keratan sulfate I, degradation product 27 → H+ + keratan sulfate I, degradation product 29 + N-acetylglucosamine + sulfate in the lysosome. MAR07411 (EC 3.2.1.52), encoded by HEXB or HEXD or HEXA. MetaNetX MNXR101842.
- 2 H2O + keratan sulfate I, degradation product 24 → H+ + keratan sulfate I, degradation product 26 + N-acetylglucosamine + sulfate in the lysosome. MAR07407 (EC 3.2.1.52), encoded by HEXB or HEXD or HEXA. MetaNetX MNXR101841.
- 2 H2O + keratan sulfate I, degradation product 21 → H+ + keratan sulfate I, degradation product 23 + N-acetylglucosamine + sulfate in the lysosome. MAR07403 (EC 3.2.1.52), encoded by HEXB or HEXD or HEXA. MetaNetX MNXR101840.
- 2 H2O + keratan sulfate I, degradation product 18 → H+ + keratan sulfate I, degradation product 20 + N-acetylglucosamine + sulfate in the lysosome. MAR07398 (EC 3.2.1.52), encoded by HEXB or HEXD or HEXA. MetaNetX MNXR101839.
- 2 H2O + keratan sulfate I, degradation product 15 → H+ + keratan sulfate I, degradation product 17 + N-acetylglucosamine + sulfate in the lysosome. MAR07395 (EC 3.2.1.52), encoded by HEXB or HEXD or HEXA. MetaNetX MNXR101838.
- 2 H2O + keratan sulfate I, degradation product 12 → H+ + keratan sulfate I, degradation product 14 + N-acetylglucosamine + sulfate in the lysosome. MAR07391 (EC 3.2.1.52), encoded by HEXB or HEXD or HEXA. MetaNetX MNXR101837.
- 2 H2O + keratan sulfate I, degradation product 9 → H+ + keratan sulfate I, degradation product 11 + N-acetylglucosamine + sulfate in the lysosome. MAR07387 (EC 3.2.1.52), encoded by HEXB or HEXD or HEXA. MetaNetX MNXR101836.
- 3 H2O + keratan sulfate I, degradation product 6 → H+ + keratan sulfate I, degradation product 8 + 2 N-acetylglucosamine + sulfate in the lysosome. MAR07382 (EC 3.2.1.52), encoded by HEXB or HEXD or HEXA. MetaNetX MNXR101857.
- H2O + keratan sulfate II (core 2-linked) → keratan sulfate II (core 2-linked), degradation product 1 + N-acetylneuraminate in the lysosome. MAR07455 (EC 3.1.6.4, 3.2.1.18, 3.2.1.23, 3.4.16.5), encoded by CTSA and GALNS and GLB1 and NEU1. MetaNetX MNXR104387.
- H2O + keratan sulfate II (core 2-linked), degradation product 1 → H+ + keratan sulfate II (core 2-linked), degradation product 2 + sulfate in the lysosome. MAR07456 (EC 3.1.6.4, 3.2.1.18, 3.2.1.23, 3.4.16.5), encoded by CTSA and GALNS and GLB1 and NEU1. MetaNetX MNXR104222.
- 2 H2O + keratan sulfate II (core 2-linked), degradation product 2 → 2 galactose + keratan sulfate II (core 2-linked), degradation product 3 in the lysosome. MAR07457 (EC 3.1.6.4, 3.2.1.18, 3.2.1.23, 3.4.16.5), encoded by CTSA and GALNS and GLB1 and NEU1. MetaNetX MNXR99940.
- H2O + keratan sulfate II (core 2-linked), degradation product 3 → H+ + keratan sulfate II (core 2-linked), degradation product 4 + sulfate in the lysosome. MAR07458 (EC 3.1.6.14), encoded by GNS. MetaNetX MNXR104223.
- H2O + keratan sulfate II (core 2-linked), degradation product 4 → keratan sulfate II (core 2-linked), degradation product 5 + N-acetylglucosamine in the lysosome. MAR07460 (EC 3.2.1.52), encoded by HEXB or HEXD or HEXA. MetaNetX MNXR101823.
- H2O + keratan sulfate II (core 2-linked), degradation product 5 → galactose + keratan sulfate II (core 2-linked), degradation product 6 in the lysosome. MAR07461 (EC 3.1.6.4, 3.2.1.18, 3.2.1.23, 3.4.16.5), encoded by CTSA and GALNS and GLB1 and NEU1. MetaNetX MNXR99941.
- 2 H2O + keratan sulfate II (core 2-linked), degradation product 6 → H+ + keratan sulfate II (core 2-linked), degradation product 8 + N-acetylglucosamine + sulfate in the lysosome. MAR07462 (EC 3.2.1.52), encoded by HEXB or HEXD or HEXA. MetaNetX MNXR101848.
- H2O + keratan sulfate II (core 2-linked), degradation product 8 → galactose + keratan sulfate II (core 2-linked), degradation product 9 in the lysosome. MAR07465 (EC 3.1.6.4, 3.2.1.18, 3.2.1.23, 3.4.16.5), encoded by CTSA and GALNS and GLB1 and NEU1. MetaNetX MNXR99942.
- H2O + keratan sulfate II (core 2-linked), degradation product 9 → F1alpha + N-acetylglucosamine in the lysosome. MAR07466 (EC 3.2.1.52), encoded by HEXB or HEXD or HEXA. MetaNetX MNXR101825.
- F1alpha + H2O → core 6 + galactose in the lysosome. MAR07467 (EC 3.1.6.4, 3.2.1.18, 3.2.1.23, 3.4.16.5), encoded by CTSA and GALNS and GLB1 and NEU1. MetaNetX MNXR99943.
- core 6 + H2O → N-acetylglucosamine + Tn-antigen in the lysosome. MAR07468, no gene assigned. MetaNetX MNXR101903.
- H+ + Tn-antigen + UDP → [protein]-L-serine + UDP-N-acetyl-D-galactosamine in the lysosome. MAR07469 (EC 3.2.1.49), encoded by NAGA. MetaNetX MNXR100001.
- H+ + Tn-antigen + UDP → UDP-N-acetyl-D-galactosamine + Protein-Linked Serine Or Threonine Residue (O-Glycosylation Site) in the lysosome. N-Acetylgalactosaminidase, Alpha- (EC 3.2.1.49), encoded by NAGA. PMID 2174888, 2551294. MetaNetX MNXR100001.
- H2O + keratan sulfate II (core 2-linked), degradation product 6 → H+ + keratan sulfate II (core 2-linked), degradation product 7 + sulfate in the lysosome. MAR07463 (EC 3.1.6.14), encoded by GNS. MetaNetX MNXR104224.
- H2O + keratan sulfate II (core 2-linked), degradation product 7 → keratan sulfate II (core 2-linked), degradation product 8 + N-acetylglucosamine in the lysosome. MAR07464 (EC 3.2.1.52), encoded by HEXB or HEXD or HEXA. MetaNetX MNXR101824.
- 2 H2O + keratan sulfate II (core 2-linked), degradation product 3 → H+ + keratan sulfate II (core 2-linked), degradation product 5 + N-acetylglucosamine + sulfate in the lysosome. MAR07459 (EC 3.2.1.52), encoded by HEXB or HEXD or HEXA. MetaNetX MNXR101847.
- H2O + keratan sulfate II (core 4-linked) → keratan sulfate II (core 4-linked), degradation product 1 + N-acetylneuraminate in the lysosome. MAR07484 (EC 3.1.6.4, 3.2.1.18, 3.2.1.23, 3.4.16.5), encoded by CTSA and GALNS and GLB1 and NEU1. MetaNetX MNXR104388.
- H2O + keratan sulfate II (core 4-linked), degradation product 1 → H+ + keratan sulfate II (core 4-linked), degradation product 2 + sulfate in the lysosome. MAR07485 (EC 3.1.6.4, 3.2.1.18, 3.2.1.23, 3.4.16.5), encoded by CTSA and GALNS and GLB1 and NEU1. MetaNetX MNXR104225.
- 2 H2O + keratan sulfate II (core 4-linked), degradation product 2 → 2 galactose + keratan sulfate II (core 4-linked), degradation product 3 in the lysosome. MAR07486 (EC 3.1.6.4, 3.2.1.18, 3.2.1.23, 3.4.16.5), encoded by CTSA and GALNS and GLB1 and NEU1. MetaNetX MNXR99945.
- H2O + keratan sulfate II (core 4-linked), degradation product 3 → H+ + keratan sulfate II (core 4-linked), degradation product 4 + sulfate in the lysosome. MAR07487 (EC 3.1.6.14), encoded by GNS. MetaNetX MNXR104226.
- 2 H2O + keratan sulfate II (core 4-linked), degradation product 4 → keratan sulfate II (core 2-linked), degradation product 5 + 2 N-acetylglucosamine in the lysosome. MAR07489 (EC 3.2.1.52), encoded by HEXB or HEXD or HEXA. MetaNetX MNXR101826.
- 3 H2O + keratan sulfate II (core 4-linked), degradation product 3 → H+ + keratan sulfate II (core 2-linked), degradation product 5 + 2 N-acetylglucosamine + sulfate in the lysosome. MAR07488 (EC 3.2.1.52), encoded by HEXB or HEXD or HEXA. MetaNetX MNXR101849.

Genes: FUCA2, FUCA1, AGA, ENGASE, CTSA, GALNS, GLB1, NEU1, GNS, HEXB, HEXD, HEXA, NAGA

Subsystem: Keratan sulfate degradation